AGORA2 Enterococcus faecium LCT EF20: Pyrimidine synthesis
Organism: Enterococcus faecium LCT EF20
22 reactions and 17 genes.

1. Carbamoyl-Phosphate Synthase (Glutamine-Hydrolysing), EC 6.3.5.5
   2 ATP + L-glutamine + Water + Bicarbonate → 2 ADP + Carbamoyl phosphate + L-glutamate + 2 proton + hydrogenphosphate  (cytosol)
   Genes: 1245477.3.1191_4.peg or 1245477.3.1192_1.peg
   Rhea 18636; KEGG R00575; MetaNetX MNXR96485

2. aspartate carbamoyltransferase, EC 2.1.3.2
   L-aspartate + Carbamoyl phosphate → N-Carbamoyl-L-aspartate + proton + hydrogenphosphate  (cytosol)
   Genes: 1245477.3.1189_5.peg
   Rhea 20016; KEGG R01397; MetaNetX MNXR96080

3. Dihydroorotase, EC 3.5.2.3
   (S)-dihydroorotate + Water ⇌ N-Carbamoyl-L-aspartate + proton  (cytosol)
   Genes: 1245477.3.1190_6.peg
   Rhea 24299; KEGG R01993; MetaNetX MNXR97428

4. CTP Synthase (Glutamine), EC 6.3.4.2
   ATP + L-glutamine + Water + UTP → ADP + CTP + L-glutamate + 2 proton + hydrogenphosphate  (cytosol)
   Genes: 1245477.3.2310_19.peg
   Rhea 26429; KEGG R00573; MetaNetX MNXR96945

5. Fumarate dependent DHORD, EC 1.3.98.1
   (S)-dihydroorotate + Fumarate → Orotate + Succinate  (cytosol)
   Genes: 1245477.3.1268_9.peg

6. Orotidine-5-phosphate pyrophosphate phosphoribosyltransferase, EC 2.4.2.10
   Orotate + 5-Phospho-alpha-D-ribose 1-diphosphate → Orotidine 5-phosphate + Diphosphate  (cytosol)
   Genes: 1245477.3.1195_14_13.peg
   MetaNetX MNXR69599

7. Orotidine-5-Phosphate Decarboxylase, EC 4.1.1.23
   proton + Orotidine 5-phosphate → Carbon dioxide + UMP  (cytosol)
   Genes: 1245477.3.1195_14_13.peg
   Rhea 11599; KEGG R00965; MetaNetX MNXR102190

8. Uridine Kinase (ATP:Uridine), EC 2.7.1.213, 2.7.1.48
   ATP + Uridine → ADP + proton + UMP  (cytosol)
   Genes: D448_RS0108425 or udk
   KEGG R00964; MetaNetX MNXR105162

9. cytidine kinase (dCTP:Cytidine), EC 2.7.1.48
   Cytidine + dCTP → CMP + dCDP + proton  (cytosol)
   Genes: D448_RS0108425
   MetaNetX MNXR73903

10. cytidine kinase (dUTP:Cytidine), EC 2.7.1.48
   Cytidine + dUTP → CMP + dUDP + proton  (cytosol)
   Genes: D448_RS0108425
   MetaNetX MNXR73904

11. cytidine kinase (dATP:Cytidine), EC 2.7.1.48
   Cytidine + dATP → CMP + dADP + proton  (cytosol)
   Genes: D448_RS0108425
   MetaNetX MNXR59265

12. cytidine kinase (dGTP:Cytidine), EC 2.7.1.48
   Cytidine + dGTP → CMP + dGDP + proton  (cytosol)
   Genes: D448_RS0108425
   MetaNetX MNXR73843

13. cytidine kinase (dTTP:Cytidine), EC 2.7.1.48
   Cytidine + dTTP → CMP + dTDP + proton  (cytosol)
   Genes: D448_RS0108425
   MetaNetX MNXR73844

14. uridine kinase (GTP:Uridine), EC 2.7.1.48
   GTP + Uridine → GDP + proton + UMP  (cytosol)
   Genes: D448_RS0108425 or udk
   KEGG R00968; MetaNetX MNXR105163

15. uridine kinase (ITP:Uridine), EC 2.7.1.48
   ITP(3-) + Uridine → proton + IDP(3-) + UMP  (cytosol)
   Genes: D448_RS0108425 or udk
   KEGG R00970; MetaNetX MNXR105164

16. uridine kinase (UTP:Uridine), EC 2.7.1.48
   Uridine + UTP → proton + UDP + UMP  (cytosol)
   Genes: D448_RS0108425
   MetaNetX MNXR73712

17. uridine kinase (dCTP:Uridine), EC 2.7.1.48
   dCTP + Uridine → dCDP + proton + UMP  (cytosol)
   Genes: D448_RS0108425
   MetaNetX MNXR73895

18. uridine kinase (dUTP:Uridine), EC 2.7.1.48
   dUTP + Uridine → dUDP + proton + UMP  (cytosol)
   Genes: D448_RS0108425
   MetaNetX MNXR73896

19. uridine kinase (dATP:Uridine), EC 2.7.1.48
   dATP + Uridine → dADP + proton + UMP  (cytosol)
   Genes: D448_RS0108425
   MetaNetX MNXR59266

20. uridine kinase (dGTP:Uridine), EC 2.7.1.48
   dGTP + Uridine → dGDP + proton + UMP  (cytosol)
   Genes: D448_RS0108425
   MetaNetX MNXR73814

21. uridine kinase (dTTP:Uridine), EC 2.7.1.48
   dTTP + Uridine → dTDP + proton + UMP  (cytosol)
   Genes: D448_RS0108425
   MetaNetX MNXR73845

22. yUMP synthetase, EC 4.2.1.70
   alpha-D-Ribose 5-phosphate + uracil ⇌ Water + Pseudouridine 5-phosphate  (cytosol)
   Genes: ((D448_RS0108850 or D448_RS0100775) and D448_RS0107715) or (unknown gene and (D448_RS0108435 or D448_RS0104835) and unknown gene and D448_RS0106435 and (D448_RS0110515 or WP_002290165.1) and unknown gene)
   MetaNetX MNXR70083